Pathway: Carbon metabolism - Mycobacterium avium subsp. paratuberculosis E1
KEGG pathway mavi01200
Organism: Mycobacterium avium subsp. paratuberculosis E1 (Prokaryotes > Bacteria > Actinomycetota > Mycobacterium)
Projected from a reference pathway through KEGG orthologs, so not all of it need apply to this organism.
Class: Pathway map

Pentose phosphate pathway (Pentose phosphate cycle) (module M00004, complete in this genome)
Step 1: beta-D-Glucose 6-phosphate => D-Glucono-1,5-lactone 6-phosphate. beta-D-Glucose 6-phosphate + NADP+ <=> D-Glucono-1,5-lactone 6-phosphate + NADPH + H+ (R02736, EC 1.1.1.363, 1.1.1.49). Catalysed by glucose-6-phosphate 1-dehydrogenase: RC58_05695, RC58_13285. Alternatively: beta-D-Glucose 6-phosphate + NAD+ <=> D-Glucono-1,5-lactone 6-phosphate + NADH + H+ (R10907, EC 1.1.1.363). Catalysed by glucose-6-phosphate 1-dehydrogenase: RC58_05695, RC58_13285.
Step 2: D-Glucono-1,5-lactone 6-phosphate => 6-Phospho-D-gluconate. D-Glucono-1,5-lactone 6-phosphate + H2O <=> 6-Phospho-D-gluconate (R02035, EC 3.1.1.31). Catalysed by 6-phosphogluconolactonase: RC58_13295.
Step 3: 6-Phospho-D-gluconate => D-Ribulose 5-phosphate. 6-Phospho-D-gluconate + NADP+ <=> D-Ribulose 5-phosphate + CO2 + NADPH + H+ (R01528, EC 1.1.1.44). Catalysed by 6-phosphogluconate dehydrogenase: RC58_05700, RC58_11350. Alternatively: 6-Phospho-D-gluconate + NAD+ <=> D-Ribulose 5-phosphate + CO2 + NADH + H+ (R10221, EC 1.1.1.343). Catalysed by 6-phosphogluconate dehydrogenase: RC58_05700, RC58_11350.
Step 4: D-Ribulose 5-phosphate <=> D-Xylulose 5-phosphate (R01529, EC 5.1.3.1). Catalysed by ribulose-phosphate 3-epimerase: RC58_13485.
Step 5: From the product of step 3: D-Ribulose 5-phosphate <=> D-Ribose 5-phosphate. D-Ribose 5-phosphate <=> D-Ribulose 5-phosphate (R01056, EC 5.3.1.6). Catalysed by ribose 5-phosphate isomerase B: RC58_07660.
Step 6: D-Ribose 5-phosphate + D-Xylulose 5-phosphate <=> Sedoheptulose 7-phosphate + D-Glyceraldehyde 3-phosphate. Sedoheptulose 7-phosphate + D-Glyceraldehyde 3-phosphate <=> D-Ribose 5-phosphate + D-Xylulose 5-phosphate (R01641, EC 2.2.1.1). Catalysed by transketolase: RC58_13275.
Step 7: Sedoheptulose 7-phosphate + D-Glyceraldehyde 3-phosphate <=> D-Erythrose 4-phosphate + D-Fructose 6-phosphate (R08575, EC 2.2.1.2). Catalysed by transaldolase: RC58_13280.
Step 8: D-Erythrose 4-phosphate + D-Xylulose 5-phosphate <=> D-Fructose 6-phosphate + D-Glyceraldehyde 3-phosphate. D-Fructose 6-phosphate + D-Glyceraldehyde 3-phosphate <=> D-Erythrose 4-phosphate + D-Xylulose 5-phosphate (R01067, EC 2.2.1.1). Catalysed by transketolase: RC58_13275.
Step 9: D-Fructose 6-phosphate <=> alpha-D-Glucose 6-phosphate. alpha-D-Glucose 6-phosphate <=> D-Fructose 6-phosphate (R13199, EC 5.3.1.9). Catalysed by glucose-6-phosphate isomerase: RC58_14740.
Step 10: alpha-D-Glucose 6-phosphate <=> beta-D-Glucose 6-phosphate (R02739, EC 5.3.1.9). Catalysed by glucose-6-phosphate isomerase: RC58_14740.

Glycolysis (Embden-Meyerhof pathway), glucose => pyruvate (module M00001, complete in this genome)
Step 1: alpha-D-Glucose => alpha-D-Glucose 6-phosphate. ATP + alpha-D-Glucose <=> ADP + alpha-D-Glucose 6-phosphate (R01786, EC 2.7.1.2). Catalysed by glucokinase: RC58_21100. Alternatively: Polyphosphate + alpha-D-Glucose <=> Polyphosphate + alpha-D-Glucose 6-phosphate (R02189, EC 2.7.1.63). Catalysed by polyphosphate glucokinase: RC58_04885.
Step 2: alpha-D-Glucose 6-phosphate <=> D-Fructose 6-phosphate. Reaction R13199 (RC58_14740), as in step 9 of module M00004.
Step 3: D-Fructose 6-phosphate => D-Fructose 1,6-bisphosphate. ATP + D-Fructose 6-phosphate <=> ADP + D-Fructose 1,6-bisphosphate (R00756, EC 2.7.1.11). Catalysed by ATP-dependent phosphofructokinase / diphosphate-dependent phosphofructokinase: RC58_03695.
Step 4: D-Fructose 1,6-bisphosphate <=> Glycerone phosphate + D-Glyceraldehyde 3-phosphate (R01068, EC 4.1.2.13). Catalysed by fructose-bisphosphate aldolase, class I: RC58_22030.
Step 5: Glycerone phosphate <=> D-Glyceraldehyde 3-phosphate. D-Glyceraldehyde 3-phosphate <=> Glycerone phosphate (R01015, EC 5.3.1.1). Catalysed by triosephosphate isomerase (TIM): RC58_13335.
Step 6: D-Glyceraldehyde 3-phosphate <=> 3-Phospho-D-glyceroyl phosphate. D-Glyceraldehyde 3-phosphate + Orthophosphate + NAD+ <=> 3-Phospho-D-glyceroyl phosphate + NADH + H+ (R01061, EC 1.2.1.12). Catalysed by glyceraldehyde 3-phosphate dehydrogenase (phosphorylating): RC58_13345.
Step 7: 3-Phospho-D-glyceroyl phosphate <=> 3-Phospho-D-glycerate. ATP + 3-Phospho-D-glycerate <=> ADP + 3-Phospho-D-glyceroyl phosphate (R01512, EC 2.7.2.3). Catalysed by phosphoglycerate kinase: pgk (RC58_13340).
Step 8: 3-Phospho-D-glycerate <=> 2-Phospho-D-glycerate. 2-Phospho-D-glycerate <=> 3-Phospho-D-glycerate (R01518, EC 5.4.2.11). Catalysed by 2,3-bisphosphoglycerate-dependent phosphoglycerate mutase: gpmA (RC58_20355).
Step 9: 2-Phospho-D-glycerate <=> Phosphoenolpyruvate. 2-Phospho-D-glycerate <=> Phosphoenolpyruvate + H2O (R00658, EC 4.2.1.11). Catalysed by enolase 1/2/3: RC58_03230, RC58_14230.
Step 10: Phosphoenolpyruvate => Pyruvate. ATP + Pyruvate <=> ADP + Phosphoenolpyruvate (R00200, EC 2.7.1.40). Catalysed by pyruvate kinase: RC58_12620.

Citrate cycle (TCA cycle, Krebs cycle) (module M00009, complete in this genome)
Step 1: Acetyl-CoA + Oxaloacetate <=> Citrate. Citrate + CoA <=> Acetyl-CoA + H2O + Oxaloacetate (R00351, EC 2.3.3.1, 2.3.3.5). Catalysed by citrate synthase: RC58_15025, RC58_15035; 2-methylcitrate synthase: RC58_17775.
Step 2: Citrate => Isocitrate. Citrate <=> cis-Aconitate + H2O (R01325, EC 4.2.1.3). Catalysed by aconitate hydratase A / 2-methylisocitrate dehydratase: acnA (RC58_13155). Then: Isocitrate <=> cis-Aconitate + H2O (R01900, EC 4.2.1.3). Catalysed by aconitate hydratase A / 2-methylisocitrate dehydratase: acnA. Alternatively: Citrate <=> Isocitrate (R01324, EC 4.2.1.3). Catalysed by aconitate hydratase A / 2-methylisocitrate dehydratase: acnA.
Step 3: Isocitrate => 2-Oxoglutarate. Isocitrate + NADP+ <=> Oxalosuccinate + NADPH + H+ (R01899, EC 1.1.1.42). Catalysed by isocitrate dehydrogenase: RC58_01530, RC58_01535. Then: Oxalosuccinate <=> 2-Oxoglutarate + CO2 (R00268, EC 1.1.1.42). Catalysed by isocitrate dehydrogenase: RC58_01530, RC58_01535. Alternatively: Isocitrate + NADP+ <=> 2-Oxoglutarate + CO2 + NADPH + H+ (R00267, EC 1.1.1.42). Catalysed by isocitrate dehydrogenase: RC58_01530, RC58_01535.
Step 4: 2-Oxoglutarate + Enzyme N6-(lipoyl)lysine => [Dihydrolipoyllysine-residue succinyltransferase] S-succinyldihydrolipoyllysine. 2-Oxoglutarate + Thiamin diphosphate <=> 3-Carboxy-1-hydroxypropyl-ThPP + CO2 (R00621, EC 1.2.4.2). Catalysed by multifunctional 2-oxoglutarate metabolism enzyme: kgd (RC58_06360). Then: 3-Carboxy-1-hydroxypropyl-ThPP + Enzyme N6-(lipoyl)lysine <=> [Dihydrolipoyllysine-residue succinyltransferase] S-succinyldihydrolipoyllysine + Thiamin diphosphate (R03316, EC 1.2.4.2). Catalysed by multifunctional 2-oxoglutarate metabolism enzyme: kgd. Alternatively: 2-Oxoglutarate + Enzyme N6-(lipoyl)lysine <=> [Dihydrolipoyllysine-residue succinyltransferase] S-succinyldihydrolipoyllysine + CO2 (R01700, EC 1.2.4.2). Catalysed by multifunctional 2-oxoglutarate metabolism enzyme: kgd.
Step 5: [Dihydrolipoyllysine-residue succinyltransferase] S-succinyldihydrolipoyllysine => Succinyl-CoA + Enzyme N6-(dihydrolipoyl)lysine. Succinyl-CoA + Enzyme N6-(dihydrolipoyl)lysine <=> CoA + [Dihydrolipoyllysine-residue succinyltransferase] S-succinyldihydrolipoyllysine (R02570, EC 2.3.1.61). Catalysed by multifunctional 2-oxoglutarate metabolism enzyme: kgd.
Step 6: Enzyme N6-(dihydrolipoyl)lysine => Enzyme N6-(lipoyl)lysine. Enzyme N6-(dihydrolipoyl)lysine + NAD+ <=> Enzyme N6-(lipoyl)lysine + NADH + H+ (R07618, EC 1.8.1.4). Catalysed by dihydrolipoyl dehydrogenase: RC58_20230.
* Alternative to steps 4-5: 2-Oxoglutarate <=> Succinyl-CoA. 2 Reduced ferredoxin + Succinyl-CoA + CO2 + 2 H+ <=> 2 Oxidized ferredoxin + 2-Oxoglutarate + CoA (R01197, EC 1.2.7.11, 1.2.7.3). Catalysed by 2-oxoglutarate/2-oxoacid ferredoxin oxidoreductase subunit alpha: RC58_07710; 2-oxoglutarate/2-oxoacid ferredoxin oxidoreductase subunit beta: RC58_07715.
Step 7: Succinyl-CoA <=> Succinate. ATP + Succinate + CoA <=> ADP + Orthophosphate + Succinyl-CoA (R00405, EC 6.2.1.5). Catalysed by succinyl-CoA synthetase alpha subunit: RC58_14710; succinyl-CoA synthetase beta subunit: RC58_14715.
Step 8: Succinate <=> Fumarate. Quinone + Succinate <=> Hydroquinone + Fumarate (R02164, EC 1.3.5.1). Catalysed by succinate dehydrogenase flavoprotein subunit: sdhA (RC58_00340), RC58_01600; succinate dehydrogenase iron-sulfur subunit: RC58_00345, RC58_01595; succinate dehydrogenase cytochrome b subunit: RC58_01610; succinate dehydrogenase membrane anchor subunit: RC58_01605.
Step 9: Fumarate <=> (S)-Malate. (S)-Malate <=> Fumarate + H2O (R01082, EC 4.2.1.2). Catalysed by fumarate hydratase, class II: aspA (RC58_05580).
Step 10: (S)-Malate => Oxaloacetate. (S)-Malate + NAD+ <=> Oxaloacetate + NADH + H+ (R00342, EC 1.1.1.37). Catalysed by malate dehydrogenase: RC58_06335. Alternatively: (S)-Malate + Quinone <=> Oxaloacetate + Hydroquinone (R00361, EC 1.1.5.4). Catalysed by malate dehydrogenase (quinone): RC58_04345.

Methylcitrate cycle (module M00982, complete in this genome)
Step 1: Oxaloacetate + Propanoyl-CoA <=> 2-Methylcitrate. 2-Methylcitrate + CoA <=> Propanoyl-CoA + Oxaloacetate + H2O (R00931, EC 2.3.3.5). Catalysed by 2-methylcitrate synthase: RC58_17775.
Step 2: 2-Methylcitrate => 2-Methyl-trans-aconitate. Reaction R11263. No gene is listed for this step.
Step 3: 2-Methyl-trans-aconitate => (Z)-But-2-ene-1,2,3-tricarboxylate. Reaction R11264. No gene is listed for this step.
* Alternative to steps 2-3: 2-Methylcitrate => (Z)-But-2-ene-1,2,3-tricarboxylate. 2-Methylcitrate <=> (Z)-But-2-ene-1,2,3-tricarboxylate + H2O (R04424, EC 4.2.1.79). Catalysed by 2-methylcitrate dehydratase: RC58_17765.
Step 4: (Z)-But-2-ene-1,2,3-tricarboxylate <=> (2S,3R)-3-Hydroxybutane-1,2,3-tricarboxylate. (2S,3R)-3-Hydroxybutane-1,2,3-tricarboxylate <=> (Z)-But-2-ene-1,2,3-tricarboxylate + H2O (R04425, EC 4.2.1.99). Catalysed by aconitate hydratase A / 2-methylisocitrate dehydratase: acnA.
Step 5: (2S,3R)-3-Hydroxybutane-1,2,3-tricarboxylate <=> Succinate. (2S,3R)-3-Hydroxybutane-1,2,3-tricarboxylate <=> Pyruvate + Succinate (R00409, EC 4.1.3.30). Catalysed by isocitrate/methylisocitrate lyase: RC58_10925, RC58_20255; methylisocitrate lyase: RC58_17770.
Step 6: Succinate <=> Fumarate. Reaction R02164 (sdhA, RC58_01600, RC58_00345, RC58_01595, RC58_01610, RC58_01605), as in step 8 of module M00009.
Step 7: Fumarate <=> (S)-Malate. Reaction R01082 (aspA), as in step 9 of module M00009.
Step 8: (S)-Malate => Oxaloacetate. Reaction R00342 (RC58_06335), as in step 10 of module M00009. Alternatively: Reaction R00361 (RC58_04345), as in step 10 of module M00009.

Glyoxylate cycle (module M00012, complete in this genome)
Step 1: Acetyl-CoA + Oxaloacetate <=> Citrate. Reaction R00351 (RC58_15025, RC58_15035, RC58_17775), as in step 1 of module M00009.
Step 2: Citrate => cis-Aconitate. Reaction R01325 (acnA), as in step 2 of module M00009.
Step 3: cis-Aconitate => Isocitrate. Reaction R01900 (acnA), as in step 2 of module M00009.
Step 4: Isocitrate => Glyoxylate. Isocitrate <=> Succinate + Glyoxylate (R00479, EC 4.1.3.1). Catalysed by isocitrate/methylisocitrate lyase: RC58_10925, RC58_20255.
Step 5: Acetyl-CoA + Glyoxylate <=> (S)-Malate. (S)-Malate + CoA <=> Acetyl-CoA + H2O + Glyoxylate (R00472, EC 2.3.3.9). Catalysed by malate synthase: RC58_11390.
Step 6: (S)-Malate <=> Oxaloacetate. Reaction R00342 (RC58_06335), as in step 10 of module M00009.

Glycine cleavage system (module M00621, complete in this genome)
Step 1: Glycine + Lipoylprotein <=> [Protein]-S8-aminomethyldihydrolipoyllysine + CO2 (R03425, EC 1.4.4.2). Catalysed by glycine cleavage system P protein (glycine dehydrogenase): RC58_11410.
Step 2: [Protein]-S8-aminomethyldihydrolipoyllysine + Tetrahydrofolate <=> Dihydrolipoylprotein + 5,10-Methylenetetrahydrofolate + Ammonia (R04125, EC 2.1.2.10). Catalysed by glycine cleavage system T protein (aminomethyltransferase): RC58_09375.
Step 3: Dihydrolipoylprotein => Lipoylprotein. Dihydrolipoylprotein + NAD+ <=> Lipoylprotein + NADH + H+ (R03815, EC 1.8.1.4). Catalysed by dihydrolipoyl dehydrogenase: RC58_20230.
Step 4: From the substrate of step 2: Glycine + Tetrahydrofolate => Ammonia + 5,10-Methylenetetrahydrofolate. Glycine + Tetrahydrofolate + NAD+ <=> 5,10-Methylenetetrahydrofolate + Ammonia + CO2 + NADH + H+ (R01221, EC 1.4.1.27). Catalysed by glycine cleavage system P protein (glycine dehydrogenase): RC58_11410; dihydrolipoyl dehydrogenase: RC58_20230; glycine cleavage system T protein (aminomethyltransferase): RC58_09375; glycine cleavage system H protein: RC58_11435.

Serine biosynthesis, glycerate-3P => serine (module M00020, complete in this genome)
Step 1: 3-Phospho-D-glycerate => 3-Phosphonooxypyruvate. 3-Phospho-D-glycerate + NAD+ <=> 3-Phosphonooxypyruvate + NADH + H+ (R01513, EC 1.1.1.95). Catalysed by D-3-phosphoglycerate dehydrogenase / 2-oxoglutarate reductase: RC58_03750, RC58_21455.
Step 2: 3-Phosphonooxypyruvate => O-Phospho-L-serine. O-Phospho-L-serine + 2-Oxoglutarate <=> 3-Phosphonooxypyruvate + L-Glutamate (R04173, EC 2.6.1.52). Catalysed by phosphoserine aminotransferase: RC58_15055.
Step 3: O-Phospho-L-serine => L-Serine. O-Phospho-L-serine + H2O <=> L-Serine + Orthophosphate (R00582, EC 3.1.3.3). Catalysed by phosphoserine phosphatase: RC58_03450.

Propanoyl-CoA metabolism, propanoyl-CoA => succinyl-CoA (module M00741, complete in this genome)
Step 1: Propanoyl-CoA => (S)-Methylmalonyl-CoA. ATP + Propanoyl-CoA + HCO3- <=> ADP + Orthophosphate + (S)-Methylmalonyl-CoA (R01859, EC 6.4.1.3). Catalysed by acetyl-CoA/propionyl-CoA/long-chain acyl-CoA carboxylase, biotin carboxylase, biotin carboxyl carrier protein: RC58_01800; acetyl-CoA/propionyl-CoA carboxylase carboxyl transferase subunit: RC58_09120; propionyl-CoA/long-chain acyl-CoA carboxylase carboxyl transferase subunit: RC58_01825; acyl-CoA carboxylase epsilon subunit: RC58_01820.
Step 2: (S)-Methylmalonyl-CoA => (R)-Methylmalonyl-CoA. (R)-Methylmalonyl-CoA <=> (S)-Methylmalonyl-CoA (R02765, EC 5.1.99.1). Catalysed by methylmalonyl-CoA/ethylmalonyl-CoA epimerase: RC58_06875.
Step 3: (R)-Methylmalonyl-CoA <=> Succinyl-CoA (R00833, EC 5.4.99.2). Catalysed by methylmalonyl-CoA mutase: RC58_13035, RC58_13040; methylmalonyl-CoA mutase, N-terminal domain: RC58_15815; methylmalonyl-CoA mutase, C-terminal domain: RC58_15810.

Cysteine biosynthesis, serine => cysteine (module M00021, complete in this genome)
Step 1: L-Serine => O-Acetyl-L-serine. L-Serine + Acetyl-CoA <=> O-Acetyl-L-serine + CoA (R00586, EC 2.3.1.30). Catalysed by serine O-acetyltransferase: RC58_08490.
Step 2: O-Acetyl-L-serine + Hydrogen sulfide => L-Cysteine. O-Acetyl-L-serine + Hydrogen sulfide <=> L-Cysteine + Acetate (R00897, EC 2.5.1.47). Catalysed by cysteine synthase: RC58_08495, RC58_17270.

Phosphate acetyltransferase-acetate kinase pathway, acetyl-CoA => acetate (module M00579, complete in this genome)
Step 1: Acetyl-CoA <=> Acetyl phosphate. Acetyl-CoA + Orthophosphate <=> CoA + Acetyl phosphate (R00230, EC 2.3.1.8). Catalysed by phosphate acetyltransferase: RC58_19865.
Step 2: Acetyl phosphate <=> Acetate. ATP + Acetate <=> ADP + Acetyl phosphate (R00315, EC 2.7.2.1). Catalysed by acetate kinase: RC58_19870.

Reductive pentose phosphate cycle (Calvin cycle) (module M00165, partly present)
Step 1: CO2 + D-Ribulose 1,5-bisphosphate => 3-Phospho-D-glycerate. Reaction R00024. No gene is listed for this step.
Step 2: 3-Phospho-D-glycerate <=> 3-Phospho-D-glyceroyl phosphate. Reaction R01512 (pgk), as in step 7 of module M00001.
Step 3: 3-Phospho-D-glyceroyl phosphate <=> D-Glyceraldehyde 3-phosphate. Reaction R01061 (RC58_13345), as in step 6 of module M00001.
Step 4: D-Glyceraldehyde 3-phosphate <=> Glycerone phosphate. Reaction R01015 (RC58_13335), as in step 5 of module M00001.
Step 5: D-Glyceraldehyde 3-phosphate + Glycerone phosphate <=> D-Fructose 1,6-bisphosphate. Reaction R01068 (RC58_22030), as in step 4 of module M00001.
Step 6: D-Fructose 1,6-bisphosphate => D-Fructose 6-phosphate. D-Fructose 1,6-bisphosphate + H2O <=> D-Fructose 6-phosphate + Orthophosphate (R00762, EC 3.1.3.11). Catalysed by fructose-1,6-bisphosphatase II: RC58_05585.
Step 7: D-Fructose 6-phosphate + D-Glyceraldehyde 3-phosphate <=> D-Erythrose 4-phosphate + D-Xylulose 5-phosphate. Reaction R01067 (RC58_13275), as in step 8 of module M00004.
Step 8: D-Erythrose 4-phosphate + Glycerone phosphate => Sedoheptulose 1,7-bisphosphate. Sedoheptulose 1,7-bisphosphate <=> Glycerone phosphate + D-Erythrose 4-phosphate (R01829, EC 4.1.2.13). Catalysed by fructose-bisphosphate aldolase, class I: RC58_22030.
Step 9: From the product of step 7: D-Erythrose 4-phosphate + D-Fructose 6-phosphate <=> Sedoheptulose 7-phosphate + D-Glyceraldehyde 3-phosphate. Reaction R08575 (RC58_13280), as in step 7 of module M00004.
Step 10: From the product of step 8: Sedoheptulose 1,7-bisphosphate => Sedoheptulose 7-phosphate. Reaction R01845. No gene is listed for this step.
Step 11: Sedoheptulose 7-phosphate + D-Glyceraldehyde 3-phosphate <=> D-Ribose 5-phosphate + D-Xylulose 5-phosphate. Reaction R01641 (RC58_13275), as in step 6 of module M00004.
Step 12: D-Ribose 5-phosphate <=> D-Ribulose 5-phosphate. Reaction R01056 (RC58_07660), as in step 5 of module M00004.
Step 13: From the product of step 11: D-Xylulose 5-phosphate <=> D-Ribulose 5-phosphate. Reaction R01529 (RC58_13485), as in step 4 of module M00004.
Step 14: D-Ribulose 5-phosphate => D-Ribulose 1,5-bisphosphate. Reaction R01523. No gene is listed for this step.

Reductive citrate cycle (Arnon-Buchanan cycle) (module M00173, partly present)
Step 1: Acetyl-CoA <=> Pyruvate. 2 Reduced ferredoxin + Acetyl-CoA + CO2 + 2 H+ <=> 2 Oxidized ferredoxin + Pyruvate + CoA (R01196, EC 1.2.7.11). Catalysed by 2-oxoglutarate/2-oxoacid ferredoxin oxidoreductase subunit alpha: RC58_07710; 2-oxoglutarate/2-oxoacid ferredoxin oxidoreductase subunit beta: RC58_07715.
Step 2: Pyruvate => Phosphoenolpyruvate. ATP + Pyruvate + Orthophosphate <=> AMP + Phosphoenolpyruvate + Diphosphate (R00206, EC 2.7.9.1). Catalysed by pyruvate, orthophosphate dikinase: RC58_05730.
Step 3: Phosphoenolpyruvate => Oxaloacetate. Reaction R00345. No gene is listed for this step.
* Alternative to steps 2-3: Pyruvate => Oxaloacetate. ATP + Pyruvate + HCO3- <=> ADP + Orthophosphate + Oxaloacetate (R00344, EC 6.4.1.1). Catalysed by pyruvate carboxylase: RC58_17780.
Step 4: Oxaloacetate <=> (S)-Malate. Reaction R00342 (RC58_06335), as in step 10 of module M00009.
Step 5: (S)-Malate <=> Fumarate. Reaction R01082 (aspA), as in step 9 of module M00009.
Step 6: Fumarate <=> Succinate. Reaction R02164 (sdhA, RC58_01600, RC58_00345, RC58_01595, RC58_01610, RC58_01605), as in step 8 of module M00009.
Step 7: Succinate <=> Succinyl-CoA. Reaction R00405 (RC58_14710, RC58_14715), as in step 7 of module M00009.
Step 8: Succinyl-CoA <=> 2-Oxoglutarate. Reaction R01197 (RC58_07710, RC58_07715), as in the alternative to steps 4-5 of module M00009.
Step 9: 2-Oxoglutarate <=> Isocitrate. Reaction R00267 (RC58_01530, RC58_01535), as in step 3 of module M00009.
Step 10: Isocitrate => cis-Aconitate. Reaction R01900 (acnA), as in step 2 of module M00009.
Step 11: cis-Aconitate => Citrate. Reaction R01325 (acnA), as in step 2 of module M00009.
Step 12: Citrate => (3S)-Citryl-CoA. Reaction R01322. No gene is listed for this step.
Step 13: (3S)-Citryl-CoA => Oxaloacetate + Acetyl-CoA. Reaction R00354. No gene is listed for this step.

Further reactions
* Acetyl-CoA => Malonyl-CoA. ATP + Acetyl-CoA + HCO3- <=> ADP + Orthophosphate + Malonyl-CoA (R00742, EC 6.4.1.2). Catalysed by acetyl-CoA carboxylase biotin carboxyl carrier protein: RC58_02225; acetyl-CoA/propionyl-CoA/long-chain acyl-CoA carboxylase, biotin carboxylase, biotin carboxyl carrier protein: RC58_01800; acetyl-CoA/propionyl-CoA carboxylase carboxyl transferase subunit: RC58_09120.
* 3-Hydroxypropionyl-CoA => Propenoyl-CoA. 3-Hydroxypropionyl-CoA <=> Propenoyl-CoA + H2O (R03045, EC 4.2.1.17). Catalysed by 3-hydroxyacyl-CoA dehydrogenase / enoyl-CoA hydratase / 3-hydroxybutyryl-CoA epimerase: RC58_10550, RC58_15215.
* 2-Methylfumaryl-CoA <=> 3-Methylfumaryl-CoA (R09283, EC 5.4.1.3). Catalysed by 2-methylfumaryl-CoA isomerase: RC58_07025.
* Crotonoyl-CoA <=> (S)-3-Hydroxybutanoyl-CoA. (S)-3-Hydroxybutanoyl-CoA <=> Crotonoyl-CoA + H2O (R03026, EC 4.2.1.17). Catalysed by 3-hydroxyacyl-CoA dehydrogenase / enoyl-CoA hydratase / 3-hydroxybutyryl-CoA epimerase: RC58_10550, RC58_15215.
* (S)-3-Hydroxybutanoyl-CoA <=> Acetoacetyl-CoA. (S)-3-Hydroxybutanoyl-CoA + NAD+ <=> Acetoacetyl-CoA + NADH + H+ (R01975, EC 1.1.1.35). Catalysed by 3-hydroxyacyl-CoA dehydrogenase / enoyl-CoA hydratase / 3-hydroxybutyryl-CoA epimerase: RC58_10550, RC58_15215.
* Acetoacetyl-CoA <=> Acetyl-CoA. 2 Acetyl-CoA <=> CoA + Acetoacetyl-CoA (R00238, EC 2.3.1.16, 2.3.1.9). Catalysed by acetyl-CoA C-acetyltransferase: RC58_00370, RC58_06880, RC58_07020, RC58_07135, RC58_08825, RC58_10555, RC58_11250, RC58_14705, RC58_15220, RC58_15750, RC58_16490, RC58_16595, RC58_16650.
* (2S)-Ethylmalonyl-CoA <=> (2R)-Ethylmalonyl-CoA (R09979, EC 5.1.99.1). Catalysed by methylmalonyl-CoA/ethylmalonyl-CoA epimerase: RC58_06875.
* Hydrogen peroxide => Oxygen. 2 Hydrogen peroxide <=> Oxygen + 2 H2O (R00009, EC 1.11.1.6). Catalysed by catalase: RC58_00420, RC58_00425, katE (RC58_02680), RC58_05315, RC58_10495.
* Glycine => L-Serine. 5,10-Methylenetetrahydrofolate + Glycine + H2O <=> Tetrahydrofolate + L-Serine (R00945, EC 2.1.2.1). Catalysed by glycine hydroxymethyltransferase: RC58_05550.
* (S)-Malate <=> Pyruvate. (S)-Malate + NAD+ <=> Pyruvate + CO2 + NADH + H+ (R00214, EC 1.1.1.38). Catalysed by malate dehydrogenase (oxaloacetate-decarboxylating): RC58_06340.
* 5,10-Methylenetetrahydromethanopterin => 5-Methyl-5,6,7,8-tetrahydromethanopterin. 5,10-Methylenetetrahydromethanopterin + Reduced coenzyme F420 <=> 5-Methyl-5,6,7,8-tetrahydromethanopterin + Coenzyme F420 (R04464, EC 1.5.98.2). Catalysed by 5,10-methylenetetrahydromethanopterin reductase: RC58_15805.
* Acetate => Acetyl-CoA. ATP + Acetate + CoA <=> AMP + Diphosphate + Acetyl-CoA (R00235, EC 6.2.1.1). Catalysed by acetyl-CoA synthetase: RC58_17185.
* 10-Formyltetrahydrofolate => 5,10-Methenyltetrahydrofolate. 5,10-Methenyltetrahydrofolate + H2O <=> 10-Formyltetrahydrofolate + H+ (R01655, EC 3.5.4.9). Catalysed by methylenetetrahydrofolate dehydrogenase (NADP+) / methenyltetrahydrofolate cyclohydrolase: RC58_01495.
* 5,10-Methenyltetrahydrofolate => 5,10-Methylenetetrahydrofolate. 5,10-Methylenetetrahydrofolate + NADP+ <=> 5,10-Methenyltetrahydrofolate + NADPH (R01220, EC 1.5.1.5). Catalysed by methylenetetrahydrofolate dehydrogenase (NADP+) / methenyltetrahydrofolate cyclohydrolase: RC58_01495.
* Propanoyl-CoA => Propenoyl-CoA. Propanoyl-CoA + Oxygen <=> Propenoyl-CoA + Hydrogen peroxide (R12356, EC 1.3.3.6). Catalysed by acyl-CoA oxidase: RC58_08610.
* 3-Oxopropanoate => Acetyl-CoA. 3-Oxopropanoate + CoA + NAD+ <=> Acetyl-CoA + CO2 + NADH + H+ (R00705, EC 1.2.1.18, 1.2.1.27). Catalysed by malonate-semialdehyde dehydrogenase (acetylating) / methylmalonate-semialdehyde dehydrogenase: RC58_21560.
* 3-Oxopropanoate => Acetyl-CoA. 3-Oxopropanoate + CoA + NADP+ <=> Acetyl-CoA + CO2 + NADPH + H+ (R00706, EC 1.2.1.18). Catalysed by malonate-semialdehyde dehydrogenase (acetylating) / methylmalonate-semialdehyde dehydrogenase: RC58_21560.
* D-Ribose 5-phosphate <=> 5-Phospho-alpha-D-ribose 1-diphosphate. ATP + D-Ribose 5-phosphate <=> AMP + 5-Phospho-alpha-D-ribose 1-diphosphate (R01049, EC 2.7.6.1). Catalysed by ribose-phosphate pyrophosphokinase: RC58_14270.
* Pyruvate => Acetyl-CoA. Pyruvate + CoA + NAD+ <=> Acetyl-CoA + CO2 + NADH + H+ (R00209, EC 1.2.1.104). Catalysed by pyruvate dehydrogenase E1 component: RC58_09150; dihydrolipoyl dehydrogenase: RC58_20230; pyruvate dehydrogenase E2 component (dihydrolipoyllysine-residue acetyltransferase): RC58_09345.
* Butanoyl-CoA => Crotonoyl-CoA. Butanoyl-CoA + FAD <=> FADH2 + Crotonoyl-CoA (R01175, EC 1.3.3.6). Catalysed by acyl-CoA oxidase: RC58_08610.
* (S)-3-Hydroxybutanoyl-CoA <=> Acetoacetyl-CoA. (S)-3-Hydroxybutanoyl-CoA + NADP+ <=> Acetoacetyl-CoA + NADPH + H+ (R01976, EC 1.1.1.157). Catalysed by 3-hydroxybutyryl-CoA dehydrogenase: RC58_20260.
* 2-Oxoglutarate => Succinyl-CoA. 2-Oxoglutarate + CoA + NAD+ <=> Succinyl-CoA + CO2 + NADH + H+ (R08549, EC 1.2.1.105). Catalysed by dihydrolipoyl dehydrogenase: RC58_20230; multifunctional 2-oxoglutarate metabolism enzyme: kgd.
* alpha-D-Glucose 6-phosphate <=> beta-D-Fructose 6-phosphate (R02740, EC 5.3.1.9). Catalysed by glucose-6-phosphate isomerase: RC58_14740.
* L-Serine => Ammonia + Pyruvate. L-Serine <=> Pyruvate + Ammonia (R00220, EC 4.3.1.19). Catalysed by threonine dehydratase: RC58_12850.
* Formate => CO2. Formate + NAD+ <=> H+ + CO2 + NADH (R00519, EC 1.17.1.9). Catalysed by formate dehydrogenase: RC58_00435; formate dehydrogenase major subunit: RC58_17385, RC58_17390; formate dehydrogenase iron-sulfur subunit: RC58_17380.
* D-Gluconic acid => 6-Phospho-D-gluconate. ATP + D-Gluconic acid <=> ADP + 6-Phospho-D-gluconate (R01737, EC 2.7.1.12). Catalysed by gluconokinase: RC58_10230.
* Formaldehyde => Formate. S-(Hydroxymethyl)glutathione + NAD+ <=> S-Formylglutathione + NADH + H+ (R06983, EC 1.1.1.284). Catalysed by S-(hydroxymethyl)glutathione dehydrogenase / alcohol dehydrogenase: RC58_16230.

Modules complete in this genome
* Serine biosynthesis, glycerate-3P => serine (M00020)
* Cysteine biosynthesis, serine => cysteine (M00021)
* Citrate cycle, first carbon oxidation, oxaloacetate => 2-oxoglutarate (M00010)
* Citrate cycle, second carbon oxidation, 2-oxoglutarate => oxaloacetate (M00011)
* Glyoxylate cycle (M00012)
* Glycolysis, core module involving three-carbon compounds (M00002)
* Pentose phosphate pathway (Pentose phosphate cycle) (M00004)
* PRPP biosynthesis, ribose-5P => PRPP (M00005)
* Pentose phosphate pathway, oxidative phase, glucose-6P => ribulose-5P (M00006)
* Glycolysis (Embden-Meyerhof pathway), glucose => pyruvate (M00001)
* Pentose phosphate pathway, non-oxidative phase, fructose-6P => ribose-5P (M00007)
* Citrate cycle (TCA cycle, Krebs cycle) (M00009)
* Propanoyl-CoA metabolism, propanoyl-CoA => succinyl-CoA (M00741)
* Glycine cleavage system (M00621)
* Phosphate acetyltransferase-acetate kinase pathway, acetyl-CoA => acetate (M00579)
* Pyruvate oxidation, pyruvate => acetyl-CoA (M00307)
* Methylcitrate cycle (M00982)
